One subsystem of KBase model GCF_000092985.1, a genome-scale metabolic model of Nocardiopsis dassonvillei subsp. dassonvillei DSM 43111: 5 reactions and 11 genes.
The model file names no subsystems; reactions are grouped by the subsystem or pathway that their identifiers have in BiGG, VMH, KEGG or MetaCyc, so a group may be only a fragment of its pathway.

- 2-Oxo-6-aminocaproate => H2O + H+ + delta1-Piperideine-2-carboxylate in the cytosol. 6-Amino-2-oxohexanoate cyclation, no gene assigned.
- L-Lysine <=> L-beta-Lysine in the cytosol. L-Lysine 2,3-aminomutase (EC 5.4.3.2), encoded by NDAS_RS20535.
- NADH + H+ + Crotonyl-CoA => NAD + Butyryl-CoA in the cytosol. Butanoyl-CoA:(acceptor) 2,3-oxidoreductase (EC 1.3.1.44, 1.3.8.1), encoded by (NDAS_RS21795 and NDAS_RS05465 and NDAS_RS13765 and NDAS_RS20585) or (NDAS_RS23305 and NDAS_RS14395 and NDAS_RS15940 and NDAS_RS05595).
- O2 + L-Lysine => H2O + CO2 + 5-Aminopentanamide in the cytosol. L-Lysine:oxygen 2-oxidoreductase (decarboxylating) (EC 1.13.12.2), encoded by NDAS_RS17915.
- H2O + 5-Aminopentanamide => NH3 + 5-Aminopentanoate in the cytosol. 5-Aminopentanamide amidohydrolase (EC 3.5.1.30), encoded by NDAS_RS17920.

Genes: NDAS_RS20535, NDAS_RS21795, NDAS_RS05465, NDAS_RS13765, NDAS_RS20585, NDAS_RS23305, NDAS_RS14395, NDAS_RS15940, NDAS_RS05595, NDAS_RS17915, NDAS_RS17920

Subsystem: Lysine degradation